Other glycan degradation - Streptococcus equi subsp. zooepidemicus CY
KEGG pathway sequ00511
Organism: Streptococcus equi subsp. zooepidemicus CY (Prokaryotes > Bacteria > Bacilli > Streptococcus)
Projected from a reference pathway through KEGG orthologs, so not all of it need apply to this organism.
Class: Metabolism > Glycan biosynthesis and metabolism

[Genes]
Q426_01975: sialidase [K01186; EC 3.2.1.18]
Q426_01340: beta-galactosidase [K01190; EC 3.2.1.23]
Q426_01270: alpha-mannosidase [K01191; EC 3.2.1.24]
